One subsystem of 1496.3136.PATRIC.KEGGprot.bhi (csbl/cdifficile_diet_interactions), a genome-scale metabolic model of an organism or community that the file does not name: 3 reactions and 7 genes.
The model file names no subsystems; reactions are grouped by the subsystem or pathway that their identifiers have in BiGG, VMH, KEGG or MetaCyc, so a group may be only a fragment of its pathway.
Identifiers like psuu:Psuf_018500 are KEGG genes, often of other species, which seem to stand in for this genome's matching genes.

reaction | equation | compartment | EC | gene rule | PMID
2,5-Dihydro-5-oxofuran-2-acetate lyase (decyclizing) | cis,cis-Muconate + H+ <-> (+)-Muconolactone | cytosol | 5.5.1.1 | psuu:Psuf_018500 | -
4-Carboxymuconolactone carboxy-lyase | 4-Carboxymuconolactone + H+ -> CO2 + 3-oxoadipate-enol-lactone | cytosol | 4.1.1.44 | rsc:RCFBP_11121 | -
4-Carboxymethylbut-3-en-4-olide enol-lactonohydrolase | 3-oxoadipate-enol-lactone + H2O <-> 3-Oxoadipate + H+ | cytosol | 3.1.1.24 | bcl:ABC1120 or play:DNR44_016215 or pmat:BBI11_05290 or fsu:Fisuc_1824 or hru:Halru_2066 | -

Genes: bcl:ABC1120, play:DNR44_016215, pmat:BBI11_05290, fsu:Fisuc_1824, hru:Halru_2066, psuu:Psuf_018500, rsc:RCFBP_11121

Subsystem: Benzoate degradation